One subsystem of GCA_025147325.1 (dienerlab/2026_strain_course), a genome-scale metabolic model of an organism or community that the file does not name: 42 reactions and 2 genes.

1. ATP:D-glucose 6-phosphotransferase, EC 2.7.1.1, 2.7.1.2
   D-Glucose + ATP => H+ + ADP + D-glucose-6-phosphate  (cytosol)
   Genes: CP102262_1_1061

2. alpha-D-Glucose 1-phosphate 1,6-phosphomutase, EC 5.4.2.2
   Glucose-1-phosphate <=> D-glucose-6-phosphate  (cytosol)
   Genes: CP102262_1_1998

3. ITP:D-glucose 6-phosphotransferase, EC 2.7.1.1, 2.7.1.2
   D-Glucose + ITP => H+ + D-glucose-6-phosphate + IDP  (cytosol)
   Genes: CP102262_1_1061

4. ATP:D-fructose 6-phosphotransferase, EC 2.7.1.1, 2.7.1.2
   ATP + D-Fructose => H+ + ADP + D-fructose-6-phosphate  (cytosol)
   Genes: CP102262_1_1061

5. ITP:D-fructose 6-phosphotransferase, EC 2.7.1.1, 2.7.1.2
   D-Fructose + ITP => H+ + IDP + D-fructose-6-phosphate  (cytosol)
   Genes: CP102262_1_1061

6. D-Ribose 1,5-phosphomutase, EC 5.4.2.2
   Ribose 1-phosphate <=> ribose-5-phosphate  (cytosol)
   Genes: CP102262_1_1998

7. dATP:D-glucose 6-phosphotransferase, EC 2.7.1.1, 2.7.1.2
   D-Glucose + dATP => H+ + D-glucose-6-phosphate + dADP  (cytosol)
   Genes: CP102262_1_1061

8. dATP:D-fructose 6-phosphotransferase, EC 2.7.1.1, 2.7.1.2
   D-Fructose + dATP => H+ + D-fructose-6-phosphate + dADP  (cytosol)
   Genes: CP102262_1_1061

9. ATP:D-mannose 6-phosphotransferase, EC 2.7.1.1, 2.7.1.2
   ATP + D-Mannose => H+ + ADP + D-mannose-6-phosphate  (cytosol)
   Genes: CP102262_1_1061

10. ITP:D-mannose 6-phosphotransferase, EC 2.7.1.1, 2.7.1.2
   ITP + D-Mannose => H+ + IDP + D-mannose-6-phosphate  (cytosol)
   Genes: CP102262_1_1061

11. dATP:D-mannose 6-phosphotransferase, EC 2.7.1.1, 2.7.1.2
   dATP + D-Mannose => H+ + dADP + D-mannose-6-phosphate  (cytosol)
   Genes: CP102262_1_1061

12. ATP:beta-D-glucose 6-phosphotransferase, EC 2.7.1.1, 2.7.1.2
   beta-D-Glucose + ATP => H+ + ADP + beta-D-Glucose 6-phosphate  (cytosol)
   Genes: CP102262_1_1061

13. alpha-D-glucose 1,6-phosphomutase, EC 5.4.2.2
   Glucose-1-phosphate <=> beta-D-Glucose 6-phosphate  (cytosol)
   Genes: CP102262_1_1998

14. ATP:D-glucosamine 6-phosphotransferase, EC 2.7.1.1, 2.7.1.2
   ATP + GLUM => H+ + ADP + D-Glucosamine phosphate  (cytosol)
   Genes: CP102262_1_1061

15. ITP:D-glucosamine 6-phosphotransferase, EC 2.7.1.1, 2.7.1.2
   ITP + GLUM => H+ + IDP + D-Glucosamine phosphate  (cytosol)
   Genes: CP102262_1_1061

16. dATP:D-glucosamine 6-phosphotransferase, EC 2.7.1.1, 2.7.1.2
   dATP + GLUM => H+ + D-Glucosamine phosphate + dADP  (cytosol)
   Genes: CP102262_1_1061

17. ATP:D-hexose 6-phosphotransferase, EC 2.7.1.1, 2.7.1.2
   ATP + D-Hexose => ADP + D-Hexose 6-phosphate  (cytosol)
   Genes: CP102262_1_1061

18. ITP:D-hexose 6-phosphotransferase, EC 2.7.1.1, 2.7.1.2
   ITP + D-Hexose => IDP + D-Hexose 6-phosphate  (cytosol)
   Genes: CP102262_1_1061

19. dATP:D-hexose 6-phosphotransferase, EC 2.7.1.1, 2.7.1.2
   dATP + D-Hexose => dADP + D-Hexose 6-phosphate  (cytosol)
   Genes: CP102262_1_1061

20. ATP:D-hexose 6-phosphotransferase, EC 2.7.1.1, 2.7.1.2
   ATP + Sorbitol => H+ + ADP + Sorbitol 6-phosphate  (cytosol)
   Genes: CP102262_1_1061

21. ITP:D-hexose 6-phosphotransferase, EC 2.7.1.1, 2.7.1.2
   ITP + Sorbitol => H+ + IDP + Sorbitol 6-phosphate  (cytosol)
   Genes: CP102262_1_1061

22. dATP:D-hexose 6-phosphotransferase, EC 2.7.1.1, 2.7.1.2
   dATP + Sorbitol => H+ + dADP + Sorbitol 6-phosphate  (cytosol)
   Genes: CP102262_1_1061

23. alpha-D-Hexose 1-phosphate 1,6-phosphomutase, EC 5.4.2.2
   alpha-D-Hexose 1-phosphate <=> alpha-D-Hexose 6-phosphate  (cytosol)
   Genes: CP102262_1_1998

24. ITP:D-glucose 6-phosphotransferase, EC 2.7.1.1, 2.7.1.2
   ITP + ALPHA-D-GLUCOSE => H+ + IDP + 6-O-phosphonato-alpha-D-glucopyranose  (cytosol)
   Genes: CP102262_1_1061

25. ITP:D-glucose 6-phosphotransferase, EC 2.7.1.1, 2.7.1.2
   beta-D-Glucose + ITP => H+ + IDP + beta-D-Glucose 6-phosphate  (cytosol)
   Genes: CP102262_1_1061

26. ATP:D-fructose 6-phosphotransferase, EC 2.7.1.1, 2.7.1.2
   ATP + D-Fructose => H+ + ADP + 6-O-phosphonato-beta-D-fructofuranose  (cytosol)
   Genes: CP102262_1_1061

27. ITP:D-fructose 6-phosphotransferase, EC 2.7.1.1, 2.7.1.2
   D-Fructose + ITP => H+ + IDP + 6-O-phosphonato-beta-D-fructofuranose  (cytosol)
   Genes: CP102262_1_1061

28. D-Ribose 1,5-phosphomutase, EC 5.4.2.2
   Ribose 1-phosphate <=> alpha-D-Ribose 5-phosphate  (cytosol)
   Genes: CP102262_1_1998

29. dATP:D-glucose 6-phosphotransferase, EC 2.7.1.1, 2.7.1.2
   dATP + ALPHA-D-GLUCOSE => H+ + dADP + 6-O-phosphonato-alpha-D-glucopyranose  (cytosol)
   Genes: CP102262_1_1061

30. dATP:D-glucose 6-phosphotransferase, EC 2.7.1.1, 2.7.1.2
   beta-D-Glucose + dATP => H+ + dADP + beta-D-Glucose 6-phosphate  (cytosol)
   Genes: CP102262_1_1061

31. dATP:D-fructose 6-phosphotransferase, EC 2.7.1.1, 2.7.1.2
   D-Fructose + dATP => H+ + dADP + 6-O-phosphonato-beta-D-fructofuranose  (cytosol)
   Genes: CP102262_1_1061

32. ATP:D-mannose 6-phosphotransferase, EC 2.7.1.1, 2.7.1.2
   ATP + ALPHA-D-MANNOSE => H+ + ADP + D-mannose-6-phosphate  (cytosol)
   Genes: CP102262_1_1061

33. ATP:D-mannose 6-phosphotransferase, EC 2.7.1.1, 2.7.1.2
   ATP + beta-D-Mannose => H+ + ADP + D-mannose-6-phosphate  (cytosol)
   Genes: CP102262_1_1061

34. ITP:D-mannose 6-phosphotransferase, EC 2.7.1.1, 2.7.1.2
   ITP + ALPHA-D-MANNOSE => H+ + IDP + D-mannose-6-phosphate  (cytosol)
   Genes: CP102262_1_1061

35. ITP:D-mannose 6-phosphotransferase, EC 2.7.1.1, 2.7.1.2
   ITP + beta-D-Mannose => H+ + IDP + D-mannose-6-phosphate  (cytosol)
   Genes: CP102262_1_1061

36. dATP:D-mannose 6-phosphotransferase, EC 2.7.1.1, 2.7.1.2
   dATP + ALPHA-D-MANNOSE => H+ + dADP + D-mannose-6-phosphate  (cytosol)
   Genes: CP102262_1_1061

37. dATP:D-mannose 6-phosphotransferase, EC 2.7.1.1, 2.7.1.2
   dATP + beta-D-Mannose => H+ + dADP + D-mannose-6-phosphate  (cytosol)
   Genes: CP102262_1_1061

38. ATP:alpha-D-glucose 6-phosphotransferase, EC 2.7.1.1, 2.7.1.2
   ATP + ALPHA-D-GLUCOSE => H+ + ADP + 6-O-phosphonato-alpha-D-glucopyranose  (cytosol)
   Genes: CP102262_1_1061

39. ATP:D-glucosamine 6-phosphotransferase, EC 2.7.1.1, 2.7.1.2
   ATP + beta-D-Glucosamine => H+ + ADP + D-Glucosamine phosphate  (cytosol)
   Genes: CP102262_1_1061

40. ITP:D-glucosamine 6-phosphotransferase, EC 2.7.1.1, 2.7.1.2
   ITP + beta-D-Glucosamine => H+ + IDP + D-Glucosamine phosphate  (cytosol)
   Genes: CP102262_1_1061

41. dATP:D-glucosamine 6-phosphotransferase, EC 2.7.1.1, 2.7.1.2
   dATP + beta-D-Glucosamine => H+ + D-Glucosamine phosphate + dADP  (cytosol)
   Genes: CP102262_1_1061

42. ATP:D-fructose 6-phosphotransferase, EC 2.7.1.1, 2.7.1.2
   ATP + FRUCTOSE => H+ + ADP + 6-O-phosphonato-beta-D-fructofuranose  (cytosol)
   Genes: CP102262_1_1061

Subsystem: GDP-glucose biosynthesis